AGORA2 Escherichia coli DEC3C: Tetrahydrobiopterin metabolism
Organism: Escherichia coli DEC3C
3 reactions and 2 genes.

1. 6, 7-Dihydropteridine Reductase (DHPR), EC 1.5.1.34
   6,7-dihydrobiopterin + proton + Nicotinamide adenine dinucleotide - reduced => Nicotinamide adenine dinucleotide + 5,6,7,8-tetrahydrobiopterin  (cytosol)
   Genes: BC35_RS21385
   MetaNetX MNXR97436

2. GTP Cyclohydrolase I (GTPCI), EC 3.5.4.16
   GTP + Water => 7,8-dihydroneopterin 3-triphosphate(4-) + Formate + proton  (cytosol)
   Genes: 868145.3.3358_1.peg
   Rhea 17476; KEGG R00424; MetaNetX MNXR100453

3. NADPH:6, 7-Dihydropteridine Oxidoreductase Ec:1.5.1.34 (r0398)
   6,7-dihydrobiopterin + proton + Nicotinamide adenine dinucleotide phosphate - reduced => Nicotinamide adenine dinucleotide phosphate + 5,6,7,8-tetrahydrobiopterin  (cytosol)
   Genes: BC35_RS21385
   MetaNetX MNXR105334